Reactions with no subsystem in Mycoplasmoides pneumoniae
Subsystem of 2104.464 (emmamglass/Bacterial_Pathogens_GENRE_Database), a genome-scale metabolic model of Mycoplasmoides pneumoniae. It holds 110 reactions and 35 genes.
Gene identifiers with a prefix, such as mpn:MPN005, appear to be sequence matches in KEGG and can belong to other species.

reaction | equation | compartment | EC | gene rule | PMID
L-serine:tRNASec ligase (AMP-forming) | ATP + L-Serine + tRNA(Sec) <-> 2 ADP + PPi + AMP + L-Seryl-tRNA(Sec) | cytosol | 6.1.1.11 | mpn:MPN005 | -
NADH:(quinone-acceptor) oxidoreductase | Vitamin K + NADH + H+ <-> Reduced Vitamin K + NAD | cytosol | 1.6.5.2 | smd:Smed_3499 | -
Atp:L-Selenomethione S-Adenosyltransferase | Selenomethionine + H2O + ATP <-> Se-Adenosylselenomethionine + Phosphate + PPi + H+ | cytosol | 2.5.1.6 | mpn:MPN060 | -
ATP:adenylylsulfate 3'-phosphotransferase | Adenylylselenate + ATP <-> 3'-Phosphoadenylylselenate + ADP + H+ | cytosol | 2.7.1.25 | noa:BKM31_10935 or ppse:BN5_3491 or alus:STSP2_01044 or bsym:CIT39_26695 | -
3'(2'),5'-BISPHOSPHATE-NUCLEOTIDASE-RXN | Adenosine 3-5-bisphosphate + H2O -> Phosphate + AMP | cytosol | 3.1.3.7 | dat:HRM2_10850 or mpn:MPN140 or mpn:MPN549 | -
Dihydrolipoamide Dehydrogenase | NAD + Dihydrolipoamide <-> NADH + H+ + Lipoamide | cytosol | 1.8.1.4 | mpn:MPN390 | -
PYRUVATEDECARB-RXN | Lipoamide + Pyruvate + H+ -> S-Acetyldihydrolipoamide + CO2 | cytosol | 1.2.4.1 | mpn:MPN393 or mpn:MPN392 | -
CTP: 2-C-Methyl-D-erythritol 4-phosphate cytidylyltransferase | 4--cytidine5-diphospho-2-C-methyl-D-erythritol + PPi -> 2-C-methyl-D-erythritol4-phosphate + ADP + CTP | cytosol | 2.7.7.60 | pru:PRU_2537 | -
CDP-diacylglycerol synthetase (n-C14:0) | 1,2-ditetradecanoyl-sn-glycerol 3-phosphate + CTP <-> CDP-1,2-ditetradecanoylglycerol + PPi + H+ | cytosol | 2.7.7.41 | - | -
Phosphatidylglycerol synthase (n-C14:0) | Glycerol-3-phosphate + CDP-1,2-ditetradecanoylglycerol <-> CMP + Phosphatidylglycerophosphate ditetradecanoyl | cytosol | 2.7.8.5 | - | -
Lipid composition | 0.005 Phosphatidylglycerophosphate ditetradecanoyl + 0.005 Phosphatidylglycerophosphate dihexadecanoyl + 0.005 Phosphatidylglycerol dioctadecanoyl + 0.005 Diglucosyl-1,2 dipalmitoylglycerol + 0.005 Diglucosyl-1,2 dimyristoylglycerol + 0.005 Monoglucosyl-1,2 dipalmitoylglycerol + 0.005 Monoglucosyl-1,2 dimyristoylglycerol -> Lipid | cytosol | - | - | -
Biomass Reaction | 0.4 Protein biosynthesis + 0.15 RNA transcription + 0.05 DNA replication + 0.05 Lipid + 0.2 Cofactor Pool + 20 H2O + 20 ATP -> Biomass + 20 ADP + 20 Phosphate | cytosol | - | - | -
RNA transcription | 0.5 CTP + 0.5 UTP + 2 ATP + 0.5 GTP + H2O -> RNA transcription + 2 ADP + 2 Phosphate + PPi | cytosol | - | - | -
Udp-N-Acetyl-D-Galactosamine:D-Glucuronyl-N-Acetyl-1,3-Beta-D-Galactosaminylproteoglycan Beta-1,4-N-Acetylgalactosaminyltransferase | D-Glucuronyl-N-acetyl-1,3-beta-D-galactosaminylproteoglycan + UDP-N-acetyl-D-galactosamine <-> N-Acetyl-beta-D-galactosaminyl-1,4-beta-D-glucuronyl-N-acetyl-1,3- beta-D-galactosaminylproteoglycan + UDP | cytosol | 2.4.1.175 | pmu:PM0775 | -
Alpha-D-Glucuronate:N-Acetyl-Beta-D-Galactosaminyl-(1->4)-Beta-D-Glucuronosyl-Proteoglycan 3-Beta-Glucuronosyltransferase | N-Acetyl-beta-D-galactosaminyl-(1->4)-beta-D- glucuronosylproteoglycan + UDPglucuronate <-> beta-D-Glucuronosyl-(1->3)-N-acetyl-beta-D-galactosaminyl-(1->4)- beta-D-glucuronosylproteoglycan + UDP | cytosol | 2.4.1.226 | pmu:PM0775 | -
glutathione-disulfide reductase | NADH + H+ + Oxidized glutathione <-> NAD + 2 GSH | cytosol | 1.8.1.7 | cat:CA2559_02575 | -
rxn47850_c | Cl- + Quinol + H+ + Oxidized glutathione <-> 2 GSH | cytosol | - | - | -
[enzyme]-S-sulfanylcysteine:tRNA-uridine sulfurtransferase(ATP-hydrolysing) | tRNA uridine + C15812 + ATP <-> C15811 + tRNA containing s2U + PPi + AMP | cytosol | 2.8.1.4 | mpn:MPN422 | -
tRNA uridine 5-carboxymethylaminomethyl modification | Glycine + 5-Formyltetrahydrofolate + AH2 + tRNA containing s2U <-> Tetrahydrofolate + A + tRNA containing cnm5s2U + H2O | cytosol | - | bag:Bcoa_1288 or fbu:UJ101_02166 or mpn:MPN008 or mpn:MPN557 or txy:Thexy_2410 | -
R04242_c | 2 H+ + 3 THF-L-glutamate <-> 3 Tetrahydrofolate + Poly-L-glutamate | cytosol | - | - | -
Hydrogen-selenide:(acceptor) oxidoreductase | 3 H2O + Selenide + 3 A <-> 2 H+ + Selenite + 3 AH2 | cytosol | 1.8.99.1 | - | -
Hydrogen selenide:NADP+ oxidoreductase | 3 H2O + 3 NADPH + Selenide <-> 3 NADP + 10 H+ + Selenite | cytosol | 1.8.1.2 | - | -
Purine-Nucleoside:Phosphate Ribosyltransferase | Purine + Ribose 1-phosphate -> Nebularine + Phosphate | cytosol | 2.4.2.1 | mpn:MPN062 | -
Os03g0599800 protein | UDP-L-arabinofuranose <-> UDP-L-arabinose | cytosol | 5.4.99.30 | mpn:MPN278 | -
Monocarboxylic acid amide amidohydrolase | Monocarboxylic acid amide + H2O <-> NH3 + Carboxylic acid | cytosol | 3.5.1.4 | lagg:B0E33_10030 | -
L-lysine:[tRNA(Ile2)]-cytidine34 ligase (AMP-forming) | [tRNA(Ile2)]-cytidine34 + L-Lysine + ATP <-> [tRNA(Ile2)]-lysidine34 + H2O + PPi + AMP | cytosol | 6.3.4.19 | mpn:MPN222 | -
(Deoxyribonucleotide)n:5'-phospho-(deoxyribonucleotide)m ligase (AMP-forming, NMN-forming) | DNA 5'-phosphate + NAD <-> DNA + AMP + Nicotinamide ribonucleotide | cytosol | 6.5.1.2 | mpn:MPN357 | -
dTDPglucose 4-epimerase | dTDPglucose <-> dTDP-galactose | cytosol | 5.1.3.2 | mpn:MPN257 | -
alpha-1,4-glucan-protein synthase (UDP-forming) | General-Protein-Substrates + UDP-GLUCOSE <-> Cpd-8540 + UDP | cytosol | 2.4.1.112 | - | -
alpha-1,4-glucan-protein synthase (UDP-forming) | Protein + UDP-GLUCOSE <-> UDP + Cpd-8540 | cytosol | 2.4.1.112 | - | -
Aminotransferase | 3MOP + L-Tyrosine <-> L-Isoleucine + p-hydroxyphenylpyruvate | cytosol | - | - | -
Protein synthesis (B. subtilis) | 0.4928 L-Glutamate + 0.7723 Glycine + 0.5051 L-Alanine + 0.6114 L-Lysine + 0.2801 L-Aspartate + 0.3653 L-Arginine + 0.4928 L-Glutamine + 0.4091 L-Serine + 0.2145 L-Methionine + 0.1028 L-Tryptophan + 0.3329 L-Phenylalanine + 0.2097 L-Tyrosine + 0.1073 L-Cysteine + 0.6555 L-Leucine + 0.1546 L-Histidine + 0.3041 L-Proline + 0.2801 L-Asparagine + 0.5807 L-Valine + 0.3526 L-Threonine + 0.5107 L-Isoleucine <-> Protein | cytosol | - | - | -
rxn05787 | Protein <-> L-Glutamyl-tRNA-Glu | cytosol | - | - | -
Glutamyl-tRNA synthetase, mitochondrial | ATP + L-Glutamate <-> PPi + AMP + L-Glutamyl-tRNA-Glu | cytosol | - | - | -
L Glutamate Trna Glu Ligase Amp Forming | 33 ATP + 26 L-Glutamate + 12 tRNA-Glu <-> 22 PPi + 43 AMP + 39 H+ + 6 L-Glutamyl-tRNA-Glu | cytosol | - | - | -
protein synthesis reaction | 4.2 ATP + 0.05 L-Lysyl-tRNA + 0.13 L-Alanyl-tRNA + 0.07 L-Leucyl-tRNA + 0.03 L-Arginyl-tRNA + 0.04 Gln-tRNA(Gln) + 0.2 Glycyl-tRNA(Gly) + 0.02 L-Methionyl-tRNA + 0.04 L-Seryl-tRNA(Ser) + 0.08 L-Valyl-tRNA(Val) + 0.04 L-Prolyl-tRNA(Pro) + 0.02 L-Tyrosyl-tRNA(Tyr) + 0.04 L-Aspartyl-tRNA(Asp) + 0.04 L-Glutamyl-tRNA-Glu + 0.01 L-Histidyl-tRNA(His) + 0.05 L-Threonyl-tRNA(Thr) + 0.02 L-Cysteinyl-tRNA(Cys) + 0.05 L-Isoleucyl-tRNA(Ile) + 0.04 Asn-tRNA(Asn) + 0.02 L-Phenylalanyl-tRNA(Phe) + 0.01 L-Tryptophanyl-tRNA(Trp) <-> 0.04 tRNA(Gln) + 4.2 ADP + 4.2 Phosphate + 0.0988 Protein + 0.02 tRNA(Tyr) + 0.13 tRNA(Ala) + 0.03 tRNA(Arg) + 0.04 tRNA(Asn) + 0.04 tRNA(Asp) + 0.02 tRNA(Cys) + 0.04 tRNA-Glu + 0.2 tRNA(Gly) + 0.01 tRNA(His) + 0.05 tRNA(Ile) + 0.07 tRNA(Leu) + 0.05 tRNA(Lys) + 0.02 tRNA(Met) + 0.02 tRNA(Phe) + 0.04 tRNA(Pro) + 0.04 tRNA(Ser) + 0.05 tRNA(Thr) + 0.01 tRNA(Trp) + 0.08 tRNA(Val) | cytosol | - | - | -
Protein Synthesis C | 1.527 L-Glutamate + 0.044 Glycine + 1.153 L-Alanine + 5.7e-05 L-Lysine + 0.414 L-Aspartate + 0.096 L-Arginine + 0.612 L-Serine + 0.123 L-Methionine + 0.004 L-Tryptophan + 0.313 L-Phenylalanine + 0.244 L-Tyrosine + 1.509 L-Leucine + 0.091 L-Histidine + 0.762 L-Proline + 0.249 L-Valine + 0.175 L-Threonine + 0.464 L-Isoleucine + 0.031 L-Cystine <-> Protein | cytosol | - | - | -
Valine:(S)-3-methyl-2-oxopentanoate aminotransferase | L-Valine + 3MOP <-> 3-Methyl-2-oxobutanoate + L-Isoleucine | cytosol | 2.6.1.32 | - | -
Protein biosynthesis | 0.5 L-Alanine + 0.25 L-Arginine + 0.5 L-Asparagine + 0.5 L-Aspartate + 0.05 L-Cysteine + 0.25 L-Glutamine + 0.5 L-Glutamate + 0.5 Glycine + 0.05 L-Histidine + 0.5 L-Isoleucine + 0.5 L-Leucine + 0.5 L-Lysine + 0.25 L-Methionine + 0.5 L-Phenylalanine + 0.25 L-Proline + 0.5 L-Serine + 0.5 L-Threonine + 0.05 L-Tryptophan + 0.25 L-Tyrosine + 0.5 L-Valine + H2O + 20 ATP -> Protein biosynthesis + 20 ADP + 20 Phosphate | cytosol | - | - | -
rxn11303 | 6 Malonyl-acyl-carrierprotein- + 12 NADPH + 12 H+ + Acyl-[acyl-carrier protein] <-> Myristoyl-ACP + 6 H2O + 12 NADP + 6 CO2 + 6 ACP | cytosol | - | - | -
glycerol-3-phosphate acyltransferase (C14:0) | Glycerol-3-phosphate + Myristoyl-ACP <-> 1-tetradecanoyl-sn-glycerol 3-phosphate + ACP | cytosol | 2.3.1.15 | - | -
acyl-ACP:1-acyl-sn-glycerol-3-phosphate 2-O-acyltransferase | Acyl-[acyl-carrier protein] + 1-Acyl-sn-glycerol 3-phosphate <-> ACP + 1,2-diacyl-sn-glycerol 3-phosphate | cytosol | 2.3.1.51 | mpn:MPN299 | -
glycoprotein-phosphatidylinositol phosphatidohydrolase | H2O <-> 1,2-diacyl-sn-glycerol 3-phosphate | cytosol | 3.1.4.50 | - | -
acyl-ACP:sn-glycerol-3-phosphate 1-O-acyltransferase | Glycerol-3-phosphate + Acyl-[acyl-carrier protein] <-> 1-Acyl-sn-glycerol 3-phosphate + ACP | cytosol | 2.3.1.15 | mpn:MPN546 or mpn:MPN350 | -
fatty-acyl-ACP hydrolase | Octadecynoyl-ACP + H2O <-> octadecadienoate (n-C18:2) + ACP | cytosol | - | - | -
rxn47701_c | ATP + L-Glutamate + ACP <-> PPi + AMP | cytosol | - | - | -
fatty-acyl-ACP synthase (n-C18:2ACP), mitochondrial | Palmitoyl-ACP + 4 NADPH + 2 O2 + 4 H+ + Malonyl-acyl-carrierprotein- <-> Octadecynoyl-ACP + 5 H2O + 4 NADP + CO2 + ACP | cytosol | - | - | -
1-tetradecanoyl-sn-glycerol 3-phosphate O-acyltransferase (n-C14:0) | 1-tetradecanoyl-sn-glycerol 3-phosphate + H+ + Myristoyl-ACP <-> 1,2-ditetradecanoyl-sn-glycerol 3-phosphate + ACP | cytosol | 2.3.1.51 | - | -
fatty-acyl-ACP synthase (n-C16:0ACP), mitochondrial | 2 NADPH + H+ + Myristoyl-ACP + Malonyl-acyl-carrierprotein- <-> H2O + 2 NADP + CO2 + ACP + Palmitoyl-ACP | cytosol | - | - | -
rxn45209_c | ATP + ocdca + ACP <-> PPi + AMP | cytosol | - | - | -
rxn42635_c | ATP + Decanoate + ACP <-> PPi + AMP | cytosol | - | - | -
Phospholipase A1 (phosphatidate, n-C14:0) (periplasm) | H2O + 1,2-ditetradecanoyl-sn-glycerol 3-phosphate <-> 2-tetradecanoyl-sn-glycerol 3-phosphate + H+ + Myristic acid | cytosol | 3.1.1.32 | - | -
fatty acid synthase (n-C16:1) | O2 + Myristic acid + 3 NADPH + 4 H+ + Malonyl-CoA <-> hexadecenoate + 3 H2O + 3 NADP + CoA + CO2 | cytosol | - | - | -
phospholipase B (phosphatidylcholine), yeast-specific | 0.005 Lecithin + H2O <-> 0.02 Decanoate + 0.24 octadecenoate + 0.27 Palmitate + 0.5 Glycerophosphocholine + 0.05 ocdca + 0.06 ddca + 0.1 Myristic acid + 0.17 hexadecenoate + 0.09 octadecadienoate (n-C18:2) | cytosol | - | - | -
Lysophospholipase L2 (2-acylglycerophosphotidate, n-C16:0) | 2-hexadecanoyl-sn-glycerol 3-phosphate + H2O <-> Palmitate + 2 H+ + Glycerol-3-phosphate | cytosol | 3.1.1.5 | - | -
Lysophospholipase L2 (2-acylglycerophosphotidate, n-C14:0) | H2O + 2-tetradecanoyl-sn-glycerol 3-phosphate <-> 2 H+ + Glycerol-3-phosphate + Myristic acid | cytosol | 3.1.1.5 | - | -
Phosphatidylglycerol synthase (n-C16:0) | Glycerol-3-phosphate + CDP-1,2-dihexadecanoylglycerol <-> CMP + Phosphatidylglycerophosphate dihexadecanoyl | cytosol | 2.7.8.5 | - | -
Episterol Ester Hydrolase, Yeast-Specific (Extracellular) | 0.01 episterol ester, yeast-specific + H2O <-> H+ + 0.02 Palmitate + 0.03 ocdca + 0.015 Myristic acid + 0.01 Episterol + 0.655 hexadecenoate + 0.01 hexacosanoate + 0.27 octadecenoate | cytosol | - | - | -
Phospholipase A1 (phosphatidate, n-C16:0) (periplasm) | H2O + 1,2-dihexadecanoyl-sn-glycerol 3-phosphate <-> H+ + Palmitate + 2-hexadecanoyl-sn-glycerol 3-phosphate | cytosol | 3.1.1.32 | - | -
Lysophospholipase L1 (2-acylglycerophosphoglycerol, n-C18:0) (periplasm) | 1-Acyl-sn-glycero-3-phosphoglycerol octadecanoyl + H2O <-> ocdca + Glycerophosphoglycerol + H+ | cytosol | 3.1.1.5 | - | -
Phospholipase A2 (phosphatidylglycerol, n-C18:0) (periplasm) | H2O + Phosphatidylglycerol dioctadecanoyl <-> H+ + ocdca + 1-Acyl-sn-glycero-3-phosphoglycerol octadecanoyl | cytosol | 3.1.1.4 | - | -
b-ketoacyl synthetase (n-C16:1) | 13 NADPH + Acetyl-CoA + 19 H+ + 7 Malonyl-CoA <-> 6 H2O + 13 NADP + 8 CoA + 7 CO2 + hexadecenoate | cytosol | - | - | -
b-ketoacyl synthetase (n-C18:1) | 15 NADPH + Acetyl-CoA + 22 H+ + 8 Malonyl-CoA <-> 7 H2O + 15 NADP + 9 CoA + 8 CO2 + octadecenoate | cytosol | - | - | -
fatty acid synthase (n-C14:0) | ddca + 2 NADPH + 3 H+ + Malonyl-CoA -> H2O + 2 NADP + CoA + CO2 + Myristic acid | cytosol | - | - | -
diacylglycerol kinase (n-C14:0) | 1,2-Diacyl-sn-glycerol ditetradecanoyl + ATP <-> ADP + 1,2-ditetradecanoyl-sn-glycerol 3-phosphate | cytosol | 2.7.1.107 | - | -
Imidazole Glycerol Phosphate Synthase | Glutamine + phosphoribulosylformimino-AICAR-phosphate -> imidazole acetol-phosphate + H2O + L-Glutamate + H+ + AICAR | cytosol | 2.4.2.-, 4.2.1.19 | - | -
Glutamate Synthase | NADPH + 2-Oxoglutarate + H+ + Glutamine <-> NADP + 2 L-Glutamate | cytosol | 1.4.1.13 | - | -
Imidazoleglycerol-phosphate dehydratase | episterol ester, yeast-specific <-> H2O + imidazole acetol-phosphate | cytosol | - | - | -
RXN0-5181 | 6 Amylose + H2O <-> Maltohexaose | cytosol | - | - | -
Flavastacin | H2O + General-Protein-Substrates <-> 2 Peptides | cytosol | 3.4.24.-, 3.4.24.76 | - | -
RXN0-3261 | General-Protein-Substrates <-> L-Arginine + Peptides | cytosol | 3.4.11.- | - | -
rxn40643_c | 3 Reduced-flavodoxins + 4 O2 + 2 L-Arginine + 4 H+ <-> 3 Oxidized-flavodoxins + 4 H2O + 2 Citrulline + 2 NO | cytosol | 1.14.14.47 | - | -
Aminotransferase | L-Tryptophan + 4-methylthio 2-oxobutyrate -> L-Methionine + p-hydroxyphenylpyruvate | cytosol | - | - | -
aminopeptidase (met-ala) | L-met-L-ala + H2O <-> L-Alanine + L-Methionine | cytosol | - | - | -
Selenocysteine reductase | Pyridoxine phosphate + Selenocysteine <-> Pyridoxal phosphate + L-Alanine + H+ + Selenide | cytosol | - | - | -
RXN-11040 | Selenide <-> Selenocysteine | cytosol | - | - | -
DNA replication | dATP + 0.5 dCTP + TTP + 0.5 dGTP + 4 ATP + H2O -> DNA replication + 4 ADP + 4 Phosphate + PPi | cytosol | - | - | -
Choline:oxygen 1-oxidoreductase | 2 Choline + O2 -> 2 Betaine aldehyde + 2 H2O | cytosol | 1.1.3.17 | - | -
ADP Glucose Pyrophosphorylase | 50 ATP + 50 Glucose-1-phosphate <-> 50 ADP + 50 PPi + Starch | cytosol | 2.7.7.27 | - | -
CDP diacylglycerol inositon 3-phosphatidyltransferase | L-Inositol + CDP-1,2-dihexadecanoylglycerol <-> 1-Phosphatidyl-myo-inositol + CMP + H+ | cytosol | - | - | -
phospholipase C | H2O + 1-Phosphatidyl-myo-inositol <-> Inositol 1-phosphate + H+ + 1,2-Diacyl-sn-glycerol dihexadecanoyl | cytosol | - | - | -
diacylglycerol kinase (n-C16:0) | 1,2-Diacyl-sn-glycerol dihexadecanoyl + ATP <-> 1,2-dihexadecanoyl-sn-glycerol 3-phosphate + ADP | cytosol | 2.7.1.107 | - | -
palmitoyl-UDP-glucosyltransferase (monoglucosyl) | UDP-glucose + 1,2-Diacyl-sn-glycerol dihexadecanoyl <-> UDP + Monoglucosyl-1,2 dipalmitoylglycerol | cytosol | - | - | -
palmitoyl-UDP-glucosyltransferase (diglucosyl) | UDP-glucose + Monoglucosyl-1,2 dipalmitoylglycerol <-> UDP + Diglucosyl-1,2 dipalmitoylglycerol | cytosol | - | - | -
acyl-CoA:malonyl-CoA C-acyltransferase (decarboxylating, oxoacyl- | Dihydromonacolin L -> 11 NADPH + S-Adenosyl-L-methionine + Acetyl-CoA + 10 H+ + 8 Malonyl-CoA | cytosol | 2.3.1.161 | - | -
S-adenosyl-L-methionine:rRNA (guanine-N2-)-methyltransferase | S-Adenosyl-L-methionine + rRNA <-> rRNA containing N2-methylguanine + S-Adenosyl-homocysteine | cytosol | 2.1.1.171, 2.1.1.172, 2.1.1.173 | tbm:BK010_01625 or dsf:UWK_00711 | -
S-Adenosyl-L-methionine:tRNA (guanine-N1-)-methyltransferase | tRNA guanine + S-Adenosyl-L-methionine <-> tRNA containing N1-methylguanine + S-Adenosyl-homocysteine + H+ | cytosol | - | mpb:C985_0662 | -
Glycine/Sarcosine/Dimethylglycine N-Methyltransferase | 3 S-Adenosyl-L-methionine + Glycine <-> 3 S-Adenosyl-homocysteine + 3 H+ + BET | cytosol | 2.1.1.162 | - | -
biotin-synthase--ala-L-producing | 2 S-Adenosyl-L-methionine + L-Cysteine + Dethiobiotin -> BIOT + L-Alanine + 2 L-Methionine + 2 Deoxyadenosine | cytosol | - | - | -
Cofactor Pool | 0.005 BIOT + 0.005 PAN + 0.005 Pyridoxol + 0.005 Folate + 0.005 Nicotinamide + 0.005 ABEE + 0.005 Riboflavin + 0.005 Thiamin + 0.005 Co2+ + 0.005 Mn2+ + 0.005 Mg + 0.005 Na+ + 0.005 Ca2+ + 0.005 Fe2+ + 0.005 K+ + 0.005 Cl- + 0.005 Acetyl-CoA + 0.0005 CoA + 0.0005 FAD + 0.005 NAD + 0.005 NADH + 0.005 NADP + 0.005 NADPH + 0.005 ATP + 0.005 ADP + 0.5 Phosphate + 0.005 PPi + 0.005 GTP + 0.005 GDP -> Cofactor Pool | cytosol | - | - | -
Carnitine O-Acetyltransferase | Carnitine + Acetyl-CoA <-> O-Acetylcarnitine + CoA | cytosol | 2.3.1.7 | mpn:MPN114 | -
Fatty acid oxidation (tetradecanoate) | 6 NADH + PPi + AMP + 7 Acetyl-CoA + 7 H+ + 6 FADH2 -> 6 H2O + ATP + 6 NAD + 7 CoA + 6 FAD + Myristic acid | cytosol | - | - | -
rxn04341 | 7 Malonyl-CoA + 2-Methylbutyryl-CoA + 5 Methylmalonyl-CoA <-> 13 CoA + 12 CO2 + 6,8a-Seco-6,8a-deoxy-5-oxoavermectin ''2a'' aglycone | cytosol | - | - | -
rxn47591_c | NAD <-> Nicotinamide + N1-(beta-D-ribosyl)adenosine 5'(P1),5''(P2)-cyclic diphosphate | cytosol | - | - | -
rxn47816_c | N1-(beta-D-ribosyl)adenosine 5'(P1),5''(P2)-cyclic diphosphate + H2O <-> Phosphoribosyl-AMP + 3 H+ | cytosol | - | - | -
ubiquinol:O2 oxidoreductase | O2 + 2 QH2 <-> 2 H2O + 2 Q | cytosol | 1.10.3.10, 1.10.3.11 | - | -
Threonine dehydrogenase | H2O + NAD + L-Threonine <-> NADH + Acetate + Glycine + 2 H+ | cytosol | - | - | -
rxn00277 | Glycine <-> HCN | cytosol | - | - | -
Glucan 1,4-Alpha-Maltohexaosidase | H2O -> Maltohexaose | cytosol | 3.2.1.1, 3.2.1.98 | - | -
Succinate--CoA Ligase (GDP Forming) | GDP + Succinyl-CoA -> CoA + Succinate + GTP | cytosol | 6.2.1.4 | - | -
rxn06477 | Cycloartenol <-> Zymosterol | cytosol | - | - | -
rxn03190 | Zymosterol + 2 CO2 -> 6 NADPH + 6 O2 + 6 H+ | cytosol | 1.1.1.170, 1.1.1.270, 1.14.13.72 | - | -
myristoyl-UDP-glucosyltransferase (monoglucosyl) | UDP-glucose + 1,2-Diacyl-sn-glycerol ditetradecanoyl <-> UDP + Monoglucosyl-1,2 dimyristoylglycerol | cytosol | - | - | -
myristoyl-UDP-glucosyltransferase (diglucosyl) | UDP-glucose + Monoglucosyl-1,2 dimyristoylglycerol <-> UDP + Diglucosyl-1,2 dimyristoylglycerol | cytosol | - | - | -
L-Histidinol:NAD+ oxidoreductase | L-Histidinol + H2O + 2 NAD <-> L-Histidine + 2 NADH + 3 H+ | cytosol | 1.1.1.23 | - | -
rxn45360_c | Dichloroacetate + H2O <-> Glyoxalate + 2 H+ + 2 Cl- | cytosol | - | - | -
rxn41598_c | N2 + 12 Reduced-ferredoxins + 40 H2O + 40 ATP <-> 3 H2 + 12 Oxidized-ferredoxins + 40 ADP + 40 Phosphate + 2 NH3 + 26 H+ | cytosol | 1.18.6.2 | - | -
rxn41785_c | NAD + 2 Formate + 2 Oxidized-ferredoxins <-> NADH + 2 CO2 + H+ + 2 Reduced-ferredoxins | cytosol | 1.17.1.11 | - | -
4-Aminobenzoate Hydroxylase | ABEE + O2 + 2 H+ + NADH-P-OR-NOP <-> H2O + CO2 + p-Aminophenol + NAD(P)+ | cytosol | 1.14.13.27 | - | -
Nadh2-Dependent Aspartate Dehydrogenase | H2O + L-Aspartate + NAD(P)+ <-> NH3 + Oxaloacetate + H+ + NADH-P-OR-NOP | cytosol | 1.4.1.21 | - | -